Pathway: Biosynthesis of nucleotide sugars - Aliivibrio fischeri MJ11
KEGG pathway vfm01250
Organism: Aliivibrio fischeri MJ11 (Prokaryotes > Bacteria > other Gammaproteobacteria > Aliivibrio)
Projected from a reference pathway through KEGG orthologs, so not all of it need apply to this organism.
Class: Pathway map

UDP-MurNAc biosynthesis, Fru-6P => UDP-MurNAc (module M00995, complete in this genome):
Step 1: D-Fructose 6-phosphate => D-Glucosamine 6-phosphate. L-Glutamine + D-Fructose 6-phosphate <=> L-Glutamate + D-Glucosamine 6-phosphate (R00768, EC 2.6.1.16). Catalysed by glutamine---fructose-6-phosphate transaminase (isomerizing): glmS (VFMJ11_2493).
Step 2: D-Glucosamine 6-phosphate => alpha-D-Glucosamine 1-phosphate. alpha-D-Glucosamine 1-phosphate <=> D-Glucosamine 6-phosphate (R02060, EC 5.4.2.10). Catalysed by phosphoglucosamine mutase: glmM (VFMJ11_0481).
Step 3: alpha-D-Glucosamine 1-phosphate => N-Acetyl-alpha-D-glucosamine 1-phosphate. Acetyl-CoA + alpha-D-Glucosamine 1-phosphate <=> CoA + N-Acetyl-alpha-D-glucosamine 1-phosphate (R05332, EC 2.3.1.157). Catalysed by bifunctional UDP-N-acetylglucosamine pyrophosphorylase / glucosamine-1-phosphate N-acetyltransferase: glmU (VFMJ11_2697).
Step 4: N-Acetyl-alpha-D-glucosamine 1-phosphate => UDP-N-acetyl-alpha-D-glucosamine. UTP + N-Acetyl-alpha-D-glucosamine 1-phosphate <=> Diphosphate + UDP-N-acetyl-alpha-D-glucosamine (R00416, EC 2.7.7.23). Catalysed by bifunctional UDP-N-acetylglucosamine pyrophosphorylase / glucosamine-1-phosphate N-acetyltransferase: glmU.
Step 5: UDP-N-acetyl-alpha-D-glucosamine => UDP-N-acetyl-3-(1-carboxyvinyl)-D-glucosamine. Phosphoenolpyruvate + UDP-N-acetyl-alpha-D-glucosamine <=> UDP-N-acetyl-3-(1-carboxyvinyl)-D-glucosamine + Orthophosphate (R00660, EC 2.5.1.7). Catalysed by UDP-N-acetylglucosamine 1-carboxyvinyltransferase: murA (VFMJ11_0391).
Step 6: UDP-N-acetyl-3-(1-carboxyvinyl)-D-glucosamine => UDP-N-acetylmuramate. UDP-N-acetylmuramate + NAD+ <=> UDP-N-acetyl-3-(1-carboxyvinyl)-D-glucosamine + NADH + H+ (R03191, EC 1.3.1.98). Catalysed by UDP-N-acetylmuramate dehydrogenase: murB (VFMJ11_2545). Alternatively: UDP-N-acetylmuramate + NADP+ <=> UDP-N-acetyl-3-(1-carboxyvinyl)-D-glucosamine + NADPH + H+ (R03192, EC 1.3.1.98). Catalysed by UDP-N-acetylmuramate dehydrogenase: murB.

ADP-LDmanHep biosynthesis, sedoheptulose-7P => ADP-LDmanHep (module M00064, complete in this genome):
Step 1: Sedoheptulose 7-phosphate <=> D-glycero-beta-D-manno-Heptose 7-phosphate (R05645, EC 5.3.1.28). Catalysed by D-sedoheptulose 7-phosphate isomerase: gmhA (VFMJ11_2066).
Step 2: D-glycero-beta-D-manno-Heptose 7-phosphate => D-glycero-beta-D-manno-Heptose 1,7-bisphosphate. ATP + D-glycero-beta-D-manno-Heptose 7-phosphate <=> ADP + D-glycero-beta-D-manno-Heptose 1,7-bisphosphate (R05646, EC 2.7.1.167). Catalysed by D-beta-D-heptose 7-phosphate kinase / D-beta-D-heptose 1-phosphate adenosyltransferase: VFMJ11_2345.
Step 3: D-glycero-beta-D-manno-Heptose 1,7-bisphosphate => D-glycero-beta-D-manno-Heptose 1-phosphate. D-glycero-beta-D-manno-Heptose 1,7-bisphosphate + H2O <=> D-glycero-beta-D-manno-Heptose 1-phosphate + Orthophosphate (R05647, EC 3.1.3.82). Catalysed by D-glycero-D-manno-heptose 1,7-bisphosphate phosphatase: VFMJ11_0706.
Step 4: D-glycero-beta-D-manno-Heptose 1-phosphate => ADP-D-glycero-beta-D-manno-heptose. ATP + D-glycero-beta-D-manno-Heptose 1-phosphate <=> Diphosphate + ADP-D-glycero-beta-D-manno-heptose (R05644, EC 2.7.7.70). Catalysed by D-beta-D-heptose 7-phosphate kinase / D-beta-D-heptose 1-phosphate adenosyltransferase: VFMJ11_2345.
Step 5: ADP-D-glycero-beta-D-manno-heptose <=> ADP-L-glycero-beta-D-manno-heptose (R05176, EC 5.1.3.20). Catalysed by ADP-L-glycero-D-manno-heptose 6-epimerase: rfaD (VFMJ11_0145).

CMP-KDO biosynthesis, ribulose-5P => CMP-KDO (module M00063, complete in this genome):
Step 1: D-Ribulose 5-phosphate => D-Arabinose 5-phosphate. D-Arabinose 5-phosphate <=> D-Ribulose 5-phosphate (R01530, EC 5.3.1.13). Catalysed by arabinose-5-phosphate isomerase: VFMJ11_0383.
Step 2: D-Arabinose 5-phosphate => 3-Deoxy-D-manno-octulosonate 8-phosphate. 3-Deoxy-D-manno-octulosonate 8-phosphate + Orthophosphate <=> Phosphoenolpyruvate + D-Arabinose 5-phosphate + H2O (R03254, EC 2.5.1.55). Catalysed by 2-dehydro-3-deoxyphosphooctonate aldolase (KDO 8-P synthase): kdsA (VFMJ11_0808).
Step 3: 3-Deoxy-D-manno-octulosonate 8-phosphate => 3-Deoxy-D-manno-octulosonate. 3-Deoxy-D-manno-octulosonate 8-phosphate + H2O <=> 3-Deoxy-D-manno-octulosonate + Orthophosphate (R03350, EC 3.1.3.45). Catalysed by 3-deoxy-D-manno-octulosonate 8-phosphate phosphatase (KDO 8-P phosphatase): VFMJ11_0382.
Step 4: 3-Deoxy-D-manno-octulosonate => CMP-3-deoxy-D-manno-octulosonate. CTP + 3-Deoxy-D-manno-octulosonate <=> Diphosphate + CMP-3-deoxy-D-manno-octulosonate (R03351, EC 2.7.7.38). Catalysed by 3-deoxy-manno-octulosonate cytidylyltransferase (CMP-KDO synthetase): kdsB (VFMJ11_A0476).

dTDP-L-Rha biosynthesis, Glc-1P => dTDP-L-Rha (module M00793, complete in this genome):
Step 1: D-Glucose 1-phosphate => dTDP-glucose. dTTP + D-Glucose 1-phosphate <=> Diphosphate + dTDP-glucose (R02328, EC 2.7.7.24). Catalysed by glucose-1-phosphate thymidylyltransferase: rfbA (VFMJ11_0158).
Step 2: dTDP-glucose => dTDP-4-oxo-6-deoxy-D-glucose. dTDP-glucose <=> dTDP-4-oxo-6-deoxy-D-glucose + H2O (R06513, EC 4.2.1.46). Catalysed by dTDP-glucose 4,6-dehydratase: rfbB (VFMJ11_0157).
Step 3: dTDP-4-oxo-6-deoxy-D-glucose <=> dTDP-4-dehydro-beta-L-rhamnose (R06514, EC 5.1.3.13). Catalysed by dTDP-4-dehydrorhamnose 3,5-epimerase: rfbC (VFMJ11_0160).
Step 4: dTDP-4-dehydro-beta-L-rhamnose => dTDP-L-rhamnose. dTDP-L-rhamnose + NADP+ <=> dTDP-4-dehydro-beta-L-rhamnose + NADPH + H+ (R02777, EC 1.1.1.133). Catalysed by dTDP-4-dehydrorhamnose reductase: rfbD (VFMJ11_0159).

UDP-Gal biosynthesis, Gal => UDP-Gal (module M00554, complete in this genome):
Step 1: alpha-D-Galactose => alpha-D-Galactose 1-phosphate. ATP + alpha-D-Galactose <=> ADP + alpha-D-Galactose 1-phosphate (R01092, EC 2.7.1.6). Catalysed by galactokinase: galK (VFMJ11_A0392).
Step 2: alpha-D-Galactose 1-phosphate => UDP-alpha-D-galactose. UDP-glucose + alpha-D-Galactose 1-phosphate <=> D-Glucose 1-phosphate + UDP-alpha-D-galactose (R00955, EC 2.7.7.12). Catalysed by UDPglucose--hexose-1-phosphate uridylyltransferase: galT (VFMJ11_A0391).

UDP-GlcA/GalA biosynthesis, UDP-Glc => UDP-GlcA => UDP-GalA (module M00999, complete in this genome):
Step 1: UDP-glucose => UDP-glucuronate. UDP-glucose + H2O + 2 NAD+ <=> UDP-glucuronate + 2 NADH + 2 H+ (R00286, EC 1.1.1.22). Catalysed by UDPglucose 6-dehydrogenase: VFMJ11_0190.
Step 2: UDP-glucuronate <=> UDP-D-galacturonate (R01385, EC 5.1.3.6). Catalysed by UDP-glucuronate 4-epimerase: VFMJ11_0184.

UDP-Glc biosynthesis, Glc => UDP-Glc (module M00549, partly present):
Step 1: alpha-D-Glucose => alpha-D-Glucose 6-phosphate. Reaction R01786 or R02189. No gene is listed for this step.
Step 2: alpha-D-Glucose 6-phosphate => D-Glucose 1-phosphate. D-Glucose 1-phosphate <=> alpha-D-Glucose 6-phosphate (R00959, EC 5.4.2.2). Catalysed by phosphoglucomutase: pgm (VFMJ11_0854).
Step 3: D-Glucose 1-phosphate => UDP-glucose. UTP + D-Glucose 1-phosphate <=> Diphosphate + UDP-glucose (R00289, EC 2.7.7.9). Catalysed by UTP--glucose-1-phosphate uridylyltransferase: galU (VFMJ11_0333).

GDP-DDmanHep biosynthesis, sedoheptulose-7P => GDP-DDmanHep (module M01028, partly present):
Step 1: Sedoheptulose 7-phosphate <=> D-glycero-alpha-D-manno-Heptose 7-phosphate (R09769, EC 5.3.1.28). Catalysed by D-sedoheptulose 7-phosphate isomerase: gmhA.
Step 2: D-glycero-alpha-D-manno-Heptose 7-phosphate => D-glycero-alpha-D-manno-Heptose 1,7-bisphosphate. Reaction R09770. No gene is listed for this step.
Step 3: D-glycero-alpha-D-manno-Heptose 1,7-bisphosphate => D-glycero-alpha-D-manno-Heptose 1-phosphate. D-glycero-alpha-D-manno-Heptose 1,7-bisphosphate + H2O <=> D-glycero-alpha-D-manno-Heptose 1-phosphate + Orthophosphate (R09771, EC 3.1.3.83). Catalysed by D-glycero-D-manno-heptose 1,7-bisphosphate phosphatase: VFMJ11_0706.
Step 4: D-glycero-alpha-D-manno-Heptose 1-phosphate => GDP-D-glycero-alpha-D-manno-heptose. Reaction R09772. No gene is listed for this step.

UDP-GalNAcA biosynthesis, UDP-GlcNAc => UDP-GalNAcA (module M01036, partly present):
Step 1: UDP-N-acetyl-alpha-D-glucosamine => UDP-N-acetyl-2-amino-2-deoxy-D-glucuronate. UDP-N-acetyl-alpha-D-glucosamine + 2 NAD+ + H2O <=> UDP-N-acetyl-2-amino-2-deoxy-D-glucuronate + 2 NADH + 2 H+ (R00421, EC 1.1.1.136). Catalysed by UDP-N-acetyl-D-glucosamine/UDP-N-acetyl-D-galactosamine dehydrogenase: VFMJ11_0161.
Step 2: UDP-N-acetyl-2-amino-2-deoxy-D-glucuronate <=> UDP-N-acetyl-D-galactosaminuronic acid. Reaction R08706. No gene is listed for this step.
Step 3: From the substrate of step 1: UDP-N-acetyl-alpha-D-glucosamine <=> UDP-N-acetyl-D-galactosamine. Reaction R00418. No gene is listed for this step.
Step 4: UDP-N-acetyl-D-galactosamine => UDP-N-acetyl-D-galactosaminuronic acid. UDP-N-acetyl-D-galactosamine + 2 NAD+ + H2O <=> UDP-N-acetyl-D-galactosaminuronic acid + 2 NADH + 2 H+ (R06894, EC 1.1.1.-). Catalysed by UDP-N-acetyl-D-glucosamine/UDP-N-acetyl-D-galactosamine dehydrogenase: VFMJ11_0161.

GDP-Man biosynthesis, Fru-6P => GDP-Man (module M01000, partly present):
Step 1: D-Fructose 6-phosphate <=> D-Mannose 6-phosphate. D-Mannose 6-phosphate <=> D-Fructose 6-phosphate (R00772, EC 5.3.1.8). Catalysed by mannose-6-phosphate isomerase: manA (VFMJ11_A0799).
Step 2: D-Mannose 6-phosphate <=> D-Mannose 1-phosphate (R01818, EC 5.4.2.8). Catalysed by phosphomannomutase: VFMJ11_1129.
Step 3: D-Mannose 1-phosphate => GDP-mannose. Reaction R00885. No gene is listed for this step.

Further reactions:
UDP-N-acetyl-alpha-D-glucosamine => UDP-2-acetamido-2,6-dideoxy-beta-L-arabino-hexos-4-ulose. UDP-N-acetyl-alpha-D-glucosamine <=> UDP-2-acetamido-2,6-dideoxy-beta-L-arabino-hexos-4-ulose + H2O (R09697, EC 4.2.1.115). Catalysed by UDP-N-acetylglucosamine 4,6-dehydratase: pseB (VFMJ11_0171).
UDP-N-acetyl-alpha-D-glucosamine => UDP-2-acetamido-4-dehydro-2,6-dideoxyglucose. UDP-N-acetyl-alpha-D-glucosamine <=> UDP-2-acetamido-4-dehydro-2,6-dideoxyglucose + H2O (R10266, EC 4.2.1.135). Catalysed by UDP-N-acetylglucosamine 4,6-dehydratase: VFMJ11_0189.
Pseudaminic acid => CMP-pseudaminic acid. Pseudaminic acid + CTP <=> CMP-pseudaminic acid + Diphosphate (R09843, EC 2.7.7.81). Catalysed by pseudaminic acid cytidylyltransferase: pseF (VFMJ11_0173).
1,6-Anhydro-N-acetyl-beta-muramate => N-Acetylmuramic acid 6-phosphate. ATP + 1,6-Anhydro-N-acetyl-beta-muramate + H2O <=> ADP + N-Acetylmuramic acid 6-phosphate (R12755, EC 2.7.1.170). Catalysed by anhydro-N-acetylmuramic acid kinase: anmK (VFMJ11_A0539).
UDP-glucose <=> UDP-alpha-D-galactose (R00291, EC 5.1.3.2). Catalysed by UDP-glucose 4-epimerase: galE_2 (VFMJ11_0192), galE_1 (VFMJ11_A0390).
D-Glucose 1-phosphate => ADP-glucose. ATP + D-Glucose 1-phosphate <=> Diphosphate + ADP-glucose (R00948, EC 2.7.7.27). Catalysed by glucose-1-phosphate adenylyltransferase: glgC (VFMJ11_A0933).
alpha-D-Glucose 6-phosphate <=> D-Fructose 6-phosphate (R13199, EC 5.3.1.9). Catalysed by glucose-6-phosphate isomerase: pgi (VFMJ11_0291).

Modules complete in this genome:
CMP-KDO biosynthesis, ribulose-5P => CMP-KDO (M00063)
ADP-LDmanHep biosynthesis, sedoheptulose-7P => ADP-LDmanHep (M00064)
UDP-Gal biosynthesis, Gal => UDP-Gal (M00554)
dTDP-L-Rha biosynthesis, Glc-1P => dTDP-L-Rha (M00793)
UDP-GlcNAc biosynthesis, prokaryotes, Fru-6P => UDP-GlcNAc (M00909)
UDP-MurNAc biosynthesis, Fru-6P => UDP-MurNAc (M00995)
UDP-GlcA/GalA biosynthesis, UDP-Glc => UDP-GlcA => UDP-GalA (M00999)
